nitrate reduction VI (assimilatory) in an organism or community that the file does not name
Subsystem of 376_genome (pavan-kumar-s/community_modelling), a genome-scale metabolic model of an organism or community that the file does not name. It holds 4 reactions and 7 genes.

1. L-Glutamate:NADP+ oxidoreductase (deaminating) (rxn00184_c0), EC 1.4.1.4
   H2O + L-Glutamate + NADP <=> H+ + 2-Oxoglutarate + NADPH + NH3  (cytosol)
   Genes: (NODE_2_846035_847456 or NODE_3_487609_488943) and NODE_3_483002_487549 and (NODE_7_111529_112842 or NODE_7_126442_127773)
   KEGG R00248; MetaNetX MNXR100086

2. L-Glutamate:ammonia ligase (ADP-forming) (rxn00187_c0), EC 6.3.1.2
   ATP + L-Glutamate + NH3 => H+ + ADP + Phosphate + L-Glutamine  (cytosol)
   Genes: NODE_2_795526_797712 or NODE_3_497930_500116
   KEGG R00253; MetaNetX MNXR100024

3. glutamine synthetase, putative (rxn31278_c0), EC 6.3.1.2
   ATP + NH3 + Undecaprenyl-diphospho-N-acetylmuramoyl-(N-acetylglucosamine)-L-alanyl-D-glutamyl-L-lysyl-D-alanyl-D-alanine => H+ + ADP + Phosphate + Undecaprenyl-diphospho-N-acetylmuramoyl-(N-acetylglucosamine)-L-alanyl-D-glutaminyl-L-lysyl-D-alanyl-D-alanine  (cytosol)
   Genes: NODE_2_795526_797712 or NODE_3_497930_500116

4. glutamine synthetase, putative (rxn31279_c0), EC 6.3.1.2
   ATP + NH3 + Undecaprenyl-diphospho-N-acetylmuramoyl--N-acetylglucosamine-L-ala-D-glu-meso-2-6-diaminopimeloyl-D-ala-D-ala => H+ + ADP + Phosphate + Undecaprenyl-diphospho-N-acetylmuramoyl-(N-acetylglucosamine)-L-alanyl-D-glutaminyl-meso-2,6-diaminopimeloyl-D-alanyl-D-alanine  (cytosol)
   Genes: NODE_2_795526_797712 or NODE_3_497930_500116

Genes: NODE_2_846035_847456, NODE_3_487609_488943, NODE_3_483002_487549, NODE_7_111529_112842, NODE_7_126442_127773, NODE_2_795526_797712, NODE_3_497930_500116